One subsystem of 765963.4 (emmamglass/PATHGENN), a genome-scale metabolic model of Helicobacter pylori PeCan4: 39 reactions and 11 genes.
The model file names no subsystems; reactions are grouped by the subsystem or pathway that their identifiers have in BiGG, VMH, KEGG or MetaCyc, so a group may be only a fragment of its pathway.
Gene identifiers with a prefix, such as hps:HPSH_04090, appear to be sequence matches in KEGG and can belong to other species.

- Acetyl-CoA + ATP + H2CO3 → Malonyl-CoA + ADP + Phosphate + H+ in the cytosol. ACCOACr (EC 6.4.1.2), encoded by hps:HPSH_04090 or hpc:HPPC_05265 or hpc:HPPC_05260 or hpc:HPPC_04800.
- H+ + Malonyl-CoA + ACP ⇌ CoA + Malonyl-acyl-carrierprotein- in the cytosol. FabD (EC 2.3.1.39, 2.3.1.85, 2.3.1.86), encoded by hpc:HPPC_00455.
- Butyryl-ACP + Malonyl-acyl-carrierprotein- ⇌ 3-Oxohexanoyl-[acp] + ACP + CO2 in the cytosol. 3-oxo-hexanoyl-[acyl-carrier protein] synthase (EC 2.3.1.179, 2.3.1.180, 2.3.1.41), encoded by hpc:HPPC_02765.
- NADP + D-3-Hydroxyhexanoyl-[acp] ⇌ NADPH + 3-Oxohexanoyl-[acp] in the cytosol. 3-Hydroxyhexanoyl-[Acyl-Carrier Protein] Reductase (EC 1.1.1.100, 2.3.1.85, 2.3.1.86), encoded by pmx:PERMA_1399 or hpc:HPPC_02780.
- Myristoyl-ACP + Malonyl-acyl-carrierprotein- ⇌ 3-oxohexadecanoyl-acp + CO2 + ACP in the cytosol. 3-oxoacyl-[acyl-carrier-protein] synthase (EC 2.3.1.179, 2.3.1.180, 2.3.1.41), encoded by hpc:HPPC_02765.
- NADP + 2 H+ + R-3-hydroxypalmitoyl-acyl-carrierprotein- ⇌ NADPH + 3-oxohexadecanoyl-acp in the cytosol. (3R)-3-Hydroxypalmitoyl-[acyl-carrier-protein]:NADP+ oxidoreductase (EC 1.1.1.100, 2.3.1.85, 2.3.1.86), encoded by pmx:PERMA_1399 or hpc:HPPC_02780.
- Octanoyl-ACP + Malonyl-acyl-carrierprotein- ⇌ 3-oxodecanoyl-acp + CO2 + ACP in the cytosol. 3-oxo-decanoyl-[acyl-carrier protein] synthase (EC 2.3.1.179, 2.3.1.180, 2.3.1.41), encoded by hpc:HPPC_02765.
- NADP + (R)-3-Hydroxydecanoyl-[acyl-carrier protein] ⇌ NADPH + H+ + 3-oxodecanoyl-acp in the cytosol. (3R)-3-Hydroxydecanoyl-[acyl-carrier-protein]:NADP+ oxidoreductase (EC 1.1.1.100, 2.3.1.85, 2.3.1.86), encoded by pmx:PERMA_1399 or hpc:HPPC_02780.
- Dodecanoyl-ACP + Malonyl-acyl-carrierprotein- ⇌ 3-oxotetradecanoyl-acp + CO2 + ACP in the cytosol. Beta-Ketoacyl-Acp Synthetase (EC 2.3.1.179, 2.3.1.180, 2.3.1.41), encoded by hpc:HPPC_02765.
- NADP + HMA ⇌ NADPH + 3-oxotetradecanoyl-acp in the cytosol. 3-Oxo-Meristoyl-[Acyl-Carrier Protein] Reductase (EC 1.1.1.100, 2.3.1.85, 2.3.1.86), encoded by pmx:PERMA_1399 or hpc:HPPC_02780.
- Hexanoyl-ACP + H+ + Malonyl-acyl-carrierprotein- ⇌ 3-oxooctanoyl-acp + CO2 + ACP in the cytosol. 3-oxo-octanoyl-[acyl-carrier protein] synthase (EC 2.3.1.179, 2.3.1.180, 2.3.1.41), encoded by hpc:HPPC_02765.
- NADP + (R)-3-Hydroxyoctanoyl-[acyl-carrier protein] ⇌ NADPH + H+ + 3-oxooctanoyl-acp in the cytosol. (3R)-3-Hydroxyoctanoyl-[acyl-carrier-protein]:NADP+ oxidoreductase (EC 1.1.1.100, 2.3.1.85, 2.3.1.86), encoded by pmx:PERMA_1399 or hpc:HPPC_02780.
- Acetyl-ACP + Malonyl-acyl-carrierprotein- ⇌ Acetoacetyl-ACP + CO2 + ACP in the cytosol. Acetoacetyl-[Acyl-Carrier Protein] Synthase (EC 2.3.1.179, 2.3.1.180, 2.3.1.41), encoded by hpc:HPPC_02765.
- NADP + (R)-3-Hydroxybutanoyl-[acyl-carrier protein] ⇌ NADPH + Acetoacetyl-ACP in the cytosol. (3R)-3-Hydroxybutanoyl-[acyl-carrier protein]:NADP+ oxidoreductase (EC 1.1.1.100, 2.3.1.85, 2.3.1.86), encoded by pmx:PERMA_1399 or hpc:HPPC_02780.
- Decanoyl-ACP + Malonyl-acyl-carrierprotein- ⇌ 3-oxododecanoyl-acp + CO2 + ACP in the cytosol. 3-oxo-dodecanoyl-[acyl-carrier protein] synthase (EC 2.3.1.179, 2.3.1.180, 2.3.1.41), encoded by hpc:HPPC_02765.
- NADP + D-3-Hydroxydodecanoyl-[acp] ⇌ NADPH + 3-oxododecanoyl-acp in the cytosol. 3-Oxo-Dodecanoyl-[Acyl-Carrier Protein] Reductase (EC 1.1.1.100, 2.3.1.85, 2.3.1.86), encoded by pmx:PERMA_1399 or hpc:HPPC_02780.
- hexadecanoyl-acp + H+ + Malonyl-acyl-carrierprotein- ⇌ 3-Oxostearoyl-[acp] + CO2 + ACP in the cytosol. 3-Oxoacyl-[Acyl-Carrier-Protein] Synthase Homolog (EC 2.3.1.-, 2.3.1.179, 2.3.1.41), encoded by hpc:HPPC_02765.
- (R)-3-Hydroxyoctanoyl-[acyl-carrier protein] ⇌ (2E)-Octenoyl-[acp] + H2O in the cytosol. Fatty-Acid Synthase (EC 2.3.1.85, 2.3.1.86, 4.2.1.58), encoded by hpc:HPPC_06785.
- NADPH + H+ + (2E)-Octenoyl-[acp] ⇌ NADP + Octanoyl-ACP in the cytosol. Enoyl-[Acyl-Carrier-Protein] Reductase (Nadph) (N-C8:0) (EC 1.3.1.10, 1.3.1.39, 2.3.1.85), encoded by hpc:HPPC_00975.
- NAD + Octanoyl-ACP ⇌ NADH + H+ + (2E)-Octenoyl-[acp] in the cytosol. Trans Oct-2-Enoyl-[Acp] Reductase (EC 1.3.1.9, 2.3.1.86), encoded by hpc:HPPC_00975.
- D-3-Hydroxyhexanoyl-[acp] ⇌ (2E)-Hexenoyl-[acp] + H2O in the cytosol. Fatty-Acid Synthase (EC 2.3.1.85, 2.3.1.86, 4.2.1.58), encoded by hpc:HPPC_06785.
- NADPH + H+ + (2E)-Hexenoyl-[acp] ⇌ NADP + Hexanoyl-ACP in the cytosol. Enoyl-[Acyl-Carrier-Protein] Reductase (Nadph) (N-C6:0) (EC 1.3.1.10, 1.3.1.39, 2.3.1.85), encoded by hpc:HPPC_00975.
- NAD + Hexanoyl-ACP ⇌ NADH + H+ + (2E)-Hexenoyl-[acp] in the cytosol. Trans Hex-2-Enoyl-[Acp]-Reductase (EC 1.3.1.9, 2.3.1.86), encoded by hpc:HPPC_00975.
- (R)-3-Hydroxydecanoyl-[acyl-carrier protein] ⇌ (2E)-Decenoyl-[acp] + H2O + H+ in the cytosol. Fatty-Acid Synthase (EC 2.3.1.85, 2.3.1.86, 4.2.1.58), encoded by hpc:HPPC_06785.
- NAD + Decanoyl-ACP ⇌ NADH + 2 H+ + (2E)-Decenoyl-[acp] in the cytosol. 2enoyl-acp reductase (c10:0) (EC 1.3.1.9, 2.3.1.86), encoded by hpc:HPPC_00975.
- NADPH + 2 H+ + (2E)-Decenoyl-[acp] ⇌ NADP + Decanoyl-ACP in the cytosol. Enoyl-[Acyl-Carrier-Protein] Reductase (Nadph) (N-C10:0) (EC 1.3.1.10, 2.3.1.85), encoded by hpc:HPPC_00975.
- (R)-3-Hydroxybutanoyl-[acyl-carrier protein] ⇌ But-2-enoyl-[acyl-carrier protein] + H2O in the cytosol. Crotonoyl-[Acyl-Carrier-Protein] Hydratase (EC 4.2.1.58), encoded by hpc:HPPC_06785.
- NAD + Butyryl-ACP ⇌ NADH + 2 H+ + But-2-enoyl-[acyl-carrier protein] in the cytosol. 2enoyl-acp reductase (c4:0) (EC 1.3.1.9, 2.3.1.86), encoded by hpc:HPPC_00975.
- NADPH + 2 H+ + But-2-enoyl-[acyl-carrier protein] ⇌ NADP + Butyryl-ACP in the cytosol. Enoyl-[Acyl-Carrier-Protein] Reductase (Nadph) (N-C4:0) (EC 1.3.1.10), encoded by hpc:HPPC_00975.
- D-3-Hydroxydodecanoyl-[acp] ⇌ (2E)-Dodecenoyl-[acp] + H2O in the cytosol. Fatty-Acid Synthase (EC 2.3.1.85, 2.3.1.86, 4.2.1.58), encoded by hpc:HPPC_06785.
- NAD + Dodecanoyl-ACP ⇌ NADH + 2 H+ + (2E)-Dodecenoyl-[acp] in the cytosol. Trans Dodec-2-Enoyl-[Acp] Reductase (EC 1.3.1.9, 2.3.1.86), encoded by hpc:HPPC_00975.
- NADPH + 2 H+ + (2E)-Dodecenoyl-[acp] ⇌ NADP + Dodecanoyl-ACP in the cytosol. Enoyl-[Acyl-Carrier-Protein] Reductase (Nadph) (N-C12:0) (EC 1.3.1.10, 1.3.1.39, 2.3.1.85), encoded by hpc:HPPC_00975.
- HMA ⇌ (2E)-Tetradecenoyl-[acp] + H2O in the cytosol. Fatty-Acid Synthase (EC 2.3.1.85, 2.3.1.86, 4.2.1.59), encoded by hpc:HPPC_06785.
- NAD + Myristoyl-ACP ⇌ NADH + 2 H+ + (2E)-Tetradecenoyl-[acp] in the cytosol. C-acyltransferase(decarboxylating, oxoacyl- and enoyl-reducing) (EC 1.3.1.9, 2.3.1.86), encoded by hpc:HPPC_00975.
- NADP + Myristoyl-ACP ⇌ NADPH + 2 H+ + (2E)-Tetradecenoyl-[acp] in the cytosol. C-acyltransferase(decarboxylating, oxoacyl- and enoyl-reducing and (EC 1.3.1.10, 2.3.1.85), encoded by hpc:HPPC_00975.
- R-3-hydroxypalmitoyl-acyl-carrierprotein- + 2 H+ ⇌ (2E)-Hexadecenoyl-[acp] + H2O in the cytosol. Fatty-Acid Synthase (EC 2.3.1.85, 2.3.1.86, 4.2.1.61), encoded by hpc:HPPC_06785.
- NADPH + H+ + (2E)-Hexadecenoyl-[acp] ⇌ NADP + hexadecanoyl-acp in the cytosol. Hexadecanoyl-[Acyl-Carrier Protein:Malonyl-Coa (EC 1.3.1.10, 2.3.1.85), encoded by hpc:HPPC_00975.
- NAD + hexadecanoyl-acp ⇌ NADH + H+ + (2E)-Hexadecenoyl-[acp] in the cytosol. 2enoyl-acp reductase (c16:0) (EC 1.3.1.9, 2.3.1.86), encoded by hpc:HPPC_00975.
- Palmitate + ATP + CoA → Palmitoyl-CoA + PPi + AMP + H+ in the cytosol. Acyl-Coenzyme A Ligase (EC 6.2.1.3), encoded by ful:C4N20_00865.

Genes: hps:HPSH_04090, hpc:HPPC_05265, hpc:HPPC_05260, hpc:HPPC_04800, hpc:HPPC_02765, hpc:HPPC_06785, pmx:PERMA_1399, hpc:HPPC_02780, ful:C4N20_00865, hpc:HPPC_00455, hpc:HPPC_00975

Subsystem: Fatty acid biosynthesis